Propanoate metabolism in an organism or community that the file does not name
Subsystem of B. uniformis ATCC 8492 (complicatedZ/CGP), a genome-scale metabolic model of an organism or community that the file does not name. It holds 7 reactions and 10 genes.
The model file names no subsystems; reactions are grouped by the subsystem or pathway that their identifiers have in BiGG, VMH, KEGG or MetaCyc, so a group may be only a fragment of its pathway.

reaction | equation | compartment | EC | gene rule | PMID
rxn00672_c0: (S)-methylmalonyl-CoA carboxy-lyase (propanoyl-CoA-forming) | H+ + D-methylmalonyl-CoA => CO2 + Propionyl-CoA | cytosol | 4.1.1.41, 4.1.1.94, 7.2.4.3 | FBBAKNMD_02452 or FBBAKNMD_00724 or FBBAKNMD_02449 | -
rxn04794_c0: propanoyl-CoA:formate C-propanoyltransferase | CoA + 2-Oxobutyrate <=> Formate + Propionyl-CoA | cytosol | 2.3.1.-, 2.3.1.54 | FBBAKNMD_00266 | -
rxn00670_c0: propanoyl-CoA:phosphate propanoyltransferase | Phosphate + Propionyl-CoA <=> CoA + Propionyl phosphate | cytosol | 2.3.1.-, 2.3.1.222, 2.3.1.8 | FBBAKNMD_03343 | -
rxn00748_c0: glycerone-phosphate phosphate-lyase (methylglyoxal-forming) | Glycerone-phosphate => Phosphate + 2-Oxopropanal | cytosol | 4.2.3.3 | FBBAKNMD_02996 or FBBAKNMD_01112 | -
rxn01832_c0: aldose reductase (methylglyoxal) | NADPH + H+ + 2-Oxopropanal <=> NADP + Acetol | cytosol | 1.1.1.- | FBBAKNMD_02436 | -
rxn00675_c0: Propionyladenylate:CoA propionyltransferase | CoA + Propionyladenylate => AMP + H+ + Propionyl-CoA | cytosol | 6.2.1.1, 6.2.1.17 | FBBAKNMD_03307 | -
rxn01615_c0: Propane-1,2-diol:NAD+ oxidoreductase | NAD + 1,2-Propanediol <=> NADH + H+ + L-Lactaldehyde | cytosol | 1.1.1.77 | FBBAKNMD_03294 | -